Pathway: Peroxisome - Corynebacterium diphtheriae BH8
KEGG pathway cdb04146
Organism: Corynebacterium diphtheriae BH8 (Prokaryotes > Bacteria > Actinomycetota > Corynebacterium)
Projected from a reference pathway through KEGG orthologs, so not all of it need apply to this organism.
Class: Cellular Processes > Transport and catabolism

Peroxisomes are essential organelles that play a key role in redox signalling and lipid homeostasis. They contribute to many crucial metabolic processes such as fatty acid oxidation, biosynthesis of ether lipids and free radical detoxification. The biogenesis of peroxisomes starts with the early peroxins PEX3, PEX16 and PEX19 and proceeds via several steps. The import of membrane proteins into peroxisomes needs PEX19 for recognition, targeting and insertion via docking at PEX3. Matrix proteins in the cytosol are recognized by peroxisomal targeting signals (PTS) and transported to the docking complex at the peroxisomal membrane. Peroxisomes' deficiencies lead to severe and often fatal inherited peroxisomal disorders (PD). PDs are usually classified in two groups. The first group is disorders of peroxisome biogenesis which include Zellweger syndrome, and the second group is single peroxisomal enzyme deficiencies.

Genes:
* fadD6 (CDBH8_0325): acyl-CoA synthetase [K01897; EC 6.2.1.3]
* fadD7 (CDBH8_0326): acyl-CoA synthetase [K01897; EC 6.2.1.3]
* fadD2 (CDBH8_1697): acyl-CoA synthetase [K01897; EC 6.2.1.3]
* CDBH8_0684: putative hydrolase [K03426; EC 3.6.1.22]
* icd (CDBH8_0589): isocitrate dehydrogenase [K00031; EC 1.1.1.42]
* katA (CDBH8_0232): catalase [K03781; EC 1.11.1.6]
* sodC (CDBH8_2317): Cu/Zn superoxide dismutase [K04565; EC 1.15.1.1]
* sodA (CDBH8_2247): manganese superoxide dismutase [K04564; EC 1.15.1.1]
